# Cationic antimicrobial peptide (CAMP) resistance - Streptococcus thermophilus S9
KEGG pathway sths01503
Organism: Streptococcus thermophilus S9 (Prokaryotes > Bacteria > Bacilli > Streptococcus)
Genes are placed on KEGG's reference pathway by orthology. The organism may not use every step.
Class: Human Diseases > Drug resistance: antimicrobial

Interactions and regulation (reference wiring, genes placed by orthology):
Key: -> activation, -| inhibition, => induced expression, =| repressed expression, --- binding, -+- dissociation, ..> indirect effect, -/- lost interaction, ... state change.
AVT04_01125 [dltD] --- AVT04_01135 [dltB]
AVT04_01130 [dltC] --- D-Alanine

Genes:
AVT04_05005: serine protease [K04771; EC 3.4.21.107]
AVT04_02345: peptidylprolyl isomerase [K03767; EC 5.2.1.8]
AVT04_01140: D-alanine--poly(phosphoribitol) ligase [K03367; EC 6.1.1.13]
AVT04_01135: D-alanyl-lipoteichoic acid biosynthesis protein DltB [K03739]
AVT04_01130: D-alanine--poly(phosphoribitol) ligase subunit 2 [K14188; EC 6.1.1.13]
AVT04_01125: D-alanyl-lipoteichoic acid biosynthesis protein DltD [K03740]
AVT04_08575: hypothetical protein [K14205; EC 2.3.2.3]
